Nucleotide Metabolism in an organism or community that the file does not name
Subsystem of ZS_bin_18_pep (JianfengLiu1/Biohydrogen_GEMs_iMeta), a genome-scale metabolic model of an organism or community that the file does not name. It holds 39 reactions and 9 genes.
The model file names no subsystems; reactions are grouped by the subsystem or pathway that their identifiers have in BiGG, VMH, KEGG or MetaCyc, so a group may be only a fragment of its pathway.

1. Adenylate kinase (Inorganic triphosphate) (ADK2), EC 2.7.4.3
   AMP + Inorganic triphosphate ⇌ ADP + Diphosphate  (cytosol)
   Genes: ZS_bin_18_GM000517
   MetaNetX MNXR95451

2. Adenylate kinase (Inorganic triphosphate) (ADK2_1)
   AMP + Inorganic triphosphate ⇌ ADP + Diphosphate  (cytosol)
   Genes: ZS_bin_18_GM000517

3. DTTP cytidine 5'-phosphotransferase (CDDTPP)
   Cytidine + DTTP ⇌ CMP + DTDP + H+  (cytosol)
   Genes: ZS_bin_18_GM000174

4. NAD kinase dTTP (NADKd)
   DTTP + NAD+ ⇌ DTDP + NADP+ + H+  (cytosol)
   Genes: ZS_bin_18_GM000739

5. Cytidine kinase (ATP) (CYTDK1_1)
   ATP + Cytidine → ADP + CMP + H+  (cytosol)
   Genes: ZS_bin_18_GM000174

6. Cytidine kinase (GTP) (CYTDK2_1)
   Cytidine + GTP → CMP + GDP + H+  (cytosol)
   Genes: ZS_bin_18_GM000174

7. Cytidylate kinase (dCMP,dGTP) (CYTK11_1)
   Cytidine + DGTP ⇌ CMP + DGDP + H+  (cytosol)
   Genes: ZS_bin_18_GM000174

8. DATP cytidine 5'-phosphotransferase (DACTPP)
   Cytidine + DATP → CMP + DADP + H+  (cytosol)
   Genes: ZS_bin_18_GM000174

9. DATP uridine 5'-phosphotransferase (DAUPP)
   DATP + Uridine → DADP + UMP + H+  (cytosol)
   Genes: ZS_bin_18_GM000174

10. DCTP cytidine 5'-phosphotransferase (DCPP)
   Cytidine + DCTP → CMP + DCDP + H+  (cytosol)
   Genes: ZS_bin_18_GM000174

11. DGTP uridine 5'-phosphotransferase (DGUPP)
   DGTP + Uridine → DGDP + UMP + H+  (cytosol)
   Genes: ZS_bin_18_GM000174

12. Deoxyribokinase (DRBK_1)
   ATP + Deoxyribose → 2-Deoxy-D-ribose 5-phosphate + ADP + H+  (cytosol)
   Genes: ZS_bin_18_GM000557

13. DTTP uridine 5'-phosphotransferase (DTUPP)
   DTTP + Uridine → DTDP + UMP + H+  (cytosol)
   Genes: ZS_bin_18_GM000174

14. DUTP cytidine 5'-phosphotransferase (DUCYTP)
   Cytidine + DUTP → CMP + DUDP + H+  (cytosol)
   Genes: ZS_bin_18_GM000174

15. Deoxyuridine phosphorylase (DURIPP_1)
   Deoxyuridine + Phosphate ⇌ 2-Deoxy-D-ribose 1-phosphate + Uracil  (cytosol)
   Genes: ZS_bin_18_GM000109 or ZS_bin_18_GM000413 or ZS_bin_18_GM000556

16. Purine-nucleoside phosphorylase (Deoxyadenosine) (PUNP2_1)
   Deoxyadenosine + Phosphate ⇌ 2-Deoxy-D-ribose 1-phosphate + Adenine  (cytosol)
   Genes: ZS_bin_18_GM000109 or ZS_bin_18_GM000556

17. Purine-nucleoside phosphorylase (Deoxyguanosine) (PUNP4_1)
   Deoxyguanosine + Phosphate ⇌ 2-Deoxy-D-ribose 1-phosphate + Guanine  (cytosol)
   Genes: ZS_bin_18_GM000109 or ZS_bin_18_GM000556

18. Purine-nucleoside phosphorylase (Deoxyinosine) (PUNP6_1)
   Deoxyinosine + Phosphate ⇌ 2-Deoxy-D-ribose 1-phosphate + Hypoxanthine  (cytosol)
   Genes: ZS_bin_18_GM000109 or ZS_bin_18_GM000556

19. Purine-nucleoside phosphorylase (Inosine) (PUNP5_1)
   Inosine + Phosphate ⇌ Hypoxanthine + Alpha-D-Ribose 1-phosphate  (cytosol)
   Genes: ZS_bin_18_GM000109 or ZS_bin_18_GM000556

20. Purine-nucleoside phosphorylase (Adenosine) (PUNP1_1)
   Adenosine + Phosphate ⇌ Adenine + Alpha-D-Ribose 1-phosphate  (cytosol)
   Genes: ZS_bin_18_GM000109 or ZS_bin_18_GM000556

21. Purine-nucleoside phosphorylase (Xanthosine) (PUNP7_1)
   Phosphate + Xanthosine ⇌ Alpha-D-Ribose 1-phosphate + Xanthine  (cytosol)
   Genes: ZS_bin_18_GM000109 or ZS_bin_18_GM000556

22. Pyrimidine-nucleoside phosphorylase (cytosine) (PYNP1_1)
   Cytidine + Phosphate ⇌ Cytosine + Alpha-D-Ribose 1-phosphate  (cytosol)
   Genes: ZS_bin_18_GM000413

23. DUTP uridine 5'-phosphotransferase (DUUPP)
   DUTP + Uridine → DUDP + UMP + H+  (cytosol)
   Genes: ZS_bin_18_GM000174

24. 5-Methylcytosine aminohydrolase (MCSNAH), EC 3.5.4.1
   5-Methylcytosine + H2O + H+ → Ammonium + Thymine  (cytosol)
   Genes: ZS_bin_18_GM000735
   Rhea 30759, 30760; KEGG R01411; MetaNetX MNXR101425

25. Nucleoside triphosphate pyrophosphorylase (xtp) (NTPP11_1)
   H2O + XTP → Diphosphate + Xanthosine 5'-phosphate + H+  (cytosol)
   Genes: ZS_bin_18_GM000606

26. Nucleoside triphosphate pyrophosphorylase (dgtp) (NTPP1_1)
   DGTP + H2O → DGMP + Diphosphate + H+  (cytosol)
   Genes: ZS_bin_18_GM000606

27. Nucleoside triphosphate pyrophosphorylase (gtp) (NTPP2_1)
   GTP + H2O → GMP + Diphosphate + H+  (cytosol)
   Genes: ZS_bin_18_GM000606

28. Nucleoside triphosphate pyrophosphorylase (utp) (NTPP8_1)
   H2O + UTP → Diphosphate + UMP + H+  (cytosol)
   Genes: ZS_bin_18_GM000606

29. Nucleoside triphosphate pyrophosphorylase (itp) (NTPP9_1)
   H2O + ITP → IMP + Diphosphate + H+  (cytosol)
   Genes: ZS_bin_18_GM000606

30. Purine-nucleoside phosphorylase (Guanosine) (PUNP3_1)
   Guanosine + Phosphate → Guanine + Alpha-D-Ribose 1-phosphate  (cytosol)
   Genes: ZS_bin_18_GM000109 or ZS_bin_18_GM000556

31. Pyrimidine-nucleoside phosphorylase (uracil) (PYNP2r_1)
   Phosphate + Uridine → Alpha-D-Ribose 1-phosphate + Uracil  (cytosol)
   Genes: ZS_bin_18_GM000413

32. UTP cytidine 5'-phosphotransferase (UCPP)
   Cytidine + UTP → CMP + UDP + H+  (cytosol)
   Genes: ZS_bin_18_GM000174

33. DCTP uridine 5'-phosphotransferase (UDCTPP)
   DCTP + Uridine → DCDP + UMP + H+  (cytosol)
   Genes: ZS_bin_18_GM000174

34. UTP uridine 5'-phosphotransferase (UDUPP)
   Uridine + UTP → UDP + UMP + H+  (cytosol)
   Genes: ZS_bin_18_GM000174

35. Uridine kinase (ATP:Uridine) (URIK1_1)
   ATP + Uridine → ADP + UMP + H+  (cytosol)
   Genes: ZS_bin_18_GM000174

36. Uridine kinase (GTP:Uridine) (URIK2_1)
   GTP + Uridine → GDP + UMP + H+  (cytosol)
   Genes: ZS_bin_18_GM000174

37. Uridine kinase (ITP:Uridine) (URIK3_1)
   ITP + Uridine → IDP + UMP + H+  (cytosol)
   Genes: ZS_bin_18_GM000174

38. CTP synthase  NH3 (CTPS1), EC 6.3.4.2
   ATP + Ammonium + UTP → ADP + CTP + 2 H+ + Phosphate  (cytosol)
   Rhea http://identifiers.org/rhea/16597,http://identifiers.org/rhea/16598,http://identifiers.org/rhea/16599,http://identifiers.org/rhea/16600

39. Dihydoorotic acid dehydrogenase NAD (DHORD6)
   (S)-Dihydroorotate + NAD+ → H+ + NADH + Orotate  (cytosol)